Cofactor and Prosthetic Group Metabolism in an organism or community that the file does not name
Subsystem of SRR9220227.asm1 (Gibbons-Lab/2021_microbiome_course_data), a genome-scale metabolic model of an organism or community that the file does not name. It holds 22 reactions and 28 genes.
The model file names no subsystems; reactions are grouped by the subsystem or pathway that their identifiers have in BiGG, VMH, KEGG or MetaCyc, so a group may be only a fragment of its pathway.

- 2-Amino-4-hydroxy-6-(erythro-1,2,3-trihydroxypropyl)dihydropteridine triphosphate + 3 H2O → Dihydroneopterin + 2 H+ + 3 Phosphate in the cytosol. Alkaline phosphatase (Dihydroneopterin), encoded by k141_671_11.
- GTP + 3 H2O → 2 5 Diamino 6 hydroxy 4 5 phosphoribosylamino pyrimidine + Formate + 2 H+ + Diphosphate in the cytosol. GTP cyclohydrolase II, encoded by k141_6_24.
- ATP + GTP → AMP + Guanosine 3'-diphosphate 5'-triphosphate + H+ in the cytosol. ATP:GTP 3'-diphosphotransferase (EC 2.7.6.5), encoded by k141_335_94. Rhea 22088, 22089; KEGG R00429; MetaNetX MNXR100457.
- 4-Amino-5-hydroxymethyl-2-methylpyrimidine + ATP → 4-Amino-2-methyl-5-phosphomethylpyrimidine + ADP + H+ in the cytosol. Hydroxymethylpyrimidine kinase (ATP), encoded by k141_549_150.
- 6-hydroxymethyl dihydropterin + ATP → 6-hydroxymethyl-dihydropterin pyrophosphate + AMP + H+ in the cytosol. 6-hydroxymethyl-dihydropterin pyrophosphokinase, encoded by k141_193_4.
- ATP + H+ + Lipoate → Lipoyl-AMP + Diphosphate in the cytosol. Lipoate-ATP adenylate transferase, encoded by k141_865_22.
- H2O + NMN → Phosphate + N Ribosylnicotinamide in the cytosol. Nicotinamide ribonucleotide phosphohydrolase, encoded by k141_391_6.
- Phosphate + N Ribosylnicotinamide ⇌ Nicotinamide + Alpha-D-Ribose 1-phosphate + H+ in the cytosol. Purine-nucleoside phosphorylase, encoded by k141_865_24.
- Nicotinate D-ribonucleoside + Phosphate ⇌ Nicotinate + Alpha-D-Ribose 1-phosphate + H+ in the cytosol. Nucleotide phosphatase, encoded by k141_865_24.
- Beta-Alanine + ATP + (R)-Pantoate → AMP + (R)-Pantothenate + Diphosphate + H+ in the cytosol. Pantothenate synthase, encoded by k141_737_21.
- D-4'-Phosphopantothenate + CTP + L-Cysteine → N-((R)-4-Phosphopantothenoyl)-L-cysteine + CMP + Diphosphate + H+ in the cytosol. Phosphopantothenate-cysteine ligase, encoded by k141_335_83.
- ATP + Pyridoxal → ADP + Pyridoxal 5'-phosphate + H+ in the cytosol. Pyridoxal kinase, encoded by k141_549_150.
- 4-(1-D-Ribitylamino)-5-aminouracil + 3,4-dihydroxy-2-butanone 4-phosphate → 6,7-Dimethyl-8-(1-D-ribityl)lumazine + 2 H2O + Phosphate in the cytosol. Riboflavin synthase, encoded by k141_671_42.
- Fe2+ + Staphyloferrin A ⇌ Iron bound extracellular staphyloferrin A in the extracellular space. Staphyloferrin A Mediated Iron Acquisition, encoded by k141_405_4 and k141_798_18 and k141_798_20.
- Fe2+ + Staphyloferrin B ⇌ Iron bound extracellular staphyloferrin B in the extracellular space. Staphyloferrin B Mediated Iron Acquisition, encoded by k141_405_4 and k141_798_18 and k141_798_20.
- 2 Superoxide anion + 2 H+ → Hydrogen peroxide + O2 in the cytosol. Superoxide dismutase, encoded by k141_400_19.
- Hydrogen peroxide + Reduced thioredoxin → 2 H2O + Oxidized thioredoxin in the cytosol. Hydrogen peroxide reductase (thioredoxin) (EC 1.11.1.15, 1.11.1.16), encoded by k141_249_6 or k141_471_16 or k141_798_2 or (k141_274_110 and k141_274_6) or (k141_274_110 and k141_471_16) or (k141_274_110 and k141_671_119) or (k141_471_16 and k141_798_2) or (k141_274_6 and k141_798_1 and k141_798_2) or (k141_471_16 and k141_798_1 and k141_798_2). MetaNetX MNXR104815.
- ATP + L-Cysteine + 1-deoxy-D-xylulose 5-phosphate + L-Tyrosine → 4-Hydroxy-benzyl alcohol + 4-Methyl-5-(2-phosphoethyl)-thiazole + L-Alanine + AMP + CO2 + H2O + Diphosphate + H+ in the cytosol. Thiazole phosphate synthesis, encoded by k141_274_58.
- 2 S-Adenosyl-L-methionine + Uroporphyrinogen III → 2 S-Adenosyl-L-homocysteine + Dihydrosirohydrochlorin + H+ in the cytosol. Uroporphyrinogen methyltransferase, encoded by k141_42_154.
- GcvH N6-(lipoyl)lysine + Glycine + H+ → CO2 + S-Aminomethyldihydrolipoylprotein (gcvH) in the cytosol. Glycine-cleavage complex, encoded by k141_81_5 and k141_81_6.
- S-Aminomethyldihydrolipoylprotein (gcvH) + 5,6,7,8-Tetrahydrofolate → Dihydrolipolprotein (gcvH) + 5,10-Methylenetetrahydrofolate + Ammonium in the cytosol. Glycine cleavage complex, encoded by k141_81_6 and k141_81_7.
- Dihydrolipolprotein (gcvH) + NAD+ ⇌ GcvH N6-(lipoyl)lysine + H+ + NADH in the cytosol. Glycine-cleavage complex, encoded by k141_737_4 and k141_81_6.

Genes: k141_671_11, k141_81_5, k141_81_6, k141_81_7, k141_737_4, k141_6_24, k141_335_94, k141_549_150, k141_193_4, k141_865_22, k141_391_6, k141_865_24, k141_737_21, k141_335_83, k141_671_42, k141_405_4, k141_798_18, k141_798_20, k141_400_19, k141_249_6, k141_471_16, k141_798_2, k141_274_110, k141_274_6, k141_671_119, k141_798_1, k141_274_58, k141_42_154